Pathway: Glycerophospholipid metabolism - Ehrlichia chaffeensis Jax
KEGG pathway echj00564
Organism: Ehrlichia chaffeensis Jax (Prokaryotes > Bacteria > Alphaproteobacteria > Ehrlichia)
The steps and any description are KEGG's general ones. This genome's genes are matched to them by orthology.
Class: Metabolism > Lipid metabolism

Phosphatidylethanolamine (PE) biosynthesis, PA => PS => PE (module M00093, complete in this genome):
Step 1: Phosphatidate => CDP-diacylglycerol. CTP + Phosphatidate <=> Diphosphate + CDP-diacylglycerol (R01799, EC 2.7.7.41). Catalysed by phosphatidate cytidylyltransferase: ECHJAX_0833.
Step 2: CDP-diacylglycerol => Phosphatidylserine. CDP-diacylglycerol + L-Serine <=> CMP + Phosphatidylserine (R01800, EC 2.7.8.8). Catalysed by CDP-diacylglycerol---serine O-phosphatidyltransferase: ECHJAX_0362.
Step 3: Phosphatidylserine => Phosphatidylethanolamine. Phosphatidylserine <=> Phosphatidylethanolamine + CO2 (R02055, EC 4.1.1.65). Catalysed by phosphatidylserine decarboxylase: ECHJAX_0364.

Further reactions:
sn-Glycerol 3-phosphate <=> Glycerone phosphate. sn-Glycerol 3-phosphate + NAD+ <=> Glycerone phosphate + NADH + H+ (R00842, EC 1.1.1.94). Catalysed by glycerol-3-phosphate dehydrogenase (NAD(P)+): ECHJAX_0768.
1-Acyl-sn-glycerol 3-phosphate => Phosphatidate. Phosphatidate + CoA <=> 1-Acyl-sn-glycerol 3-phosphate + Acyl-CoA (R02241, EC 2.3.1.51). Catalysed by 1-acyl-sn-glycerol-3-phosphate acyltransferase: ECHJAX_1009.
Glycerone phosphate => sn-Glycerol 1-phosphate. sn-Glycerol 1-phosphate + NAD+ <=> Glycerone phosphate + NADH + H+ (R05679, EC 1.1.1.261). Catalysed by glycerol-1-phosphate dehydrogenase [NAD(P)+]: ECHJAX_0092.
Glycerone phosphate => sn-Glycerol 1-phosphate. sn-Glycerol 1-phosphate + NADP+ <=> Glycerone phosphate + NADPH + H+ (R05680, EC 1.1.1.261). Catalysed by glycerol-1-phosphate dehydrogenase [NAD(P)+]: ECHJAX_0092.
sn-Glycerol 3-phosphate <=> Glycerone phosphate. sn-Glycerol 3-phosphate + NADP+ <=> Glycerone phosphate + NADPH + H+ (R00844, EC 1.1.1.94). Catalysed by glycerol-3-phosphate dehydrogenase (NAD(P)+): ECHJAX_0768.
sn-Glycerol 3-phosphate => 1-Acyl-sn-glycerol 3-phosphate. Acyl phosphate + sn-Glycerol 3-phosphate <=> 1-Acyl-sn-glycerol 3-phosphate + Orthophosphate (R12241, EC 2.3.1.275). Catalysed by acyl phosphate:glycerol-3-phosphate acyltransferase: plsY (ECHJAX_0004).
CDP-diacylglycerol => Phosphatidylglycerophosphate. CDP-diacylglycerol + sn-Glycerol 3-phosphate <=> CMP + Phosphatidylglycerophosphate (R01801, EC 2.7.8.5). Catalysed by CDP-diacylglycerol---glycerol-3-phosphate 3-phosphatidyltransferase: pgsA (ECHJAX_0097).
Phosphatidylglycerophosphate => Phosphatidylglycerol. Phosphatidylglycerophosphate + H2O <=> Phosphatidylglycerol + Orthophosphate (R02029, EC 3.1.3.27). Catalysed by phosphatidylglycerophosphatase A: ECHJAX_0245.

Compounds on the reference map, across all species:
Acyl-CoA; L-Serine; Acetaldehyde; sn-Glycerol 3-phosphate; Glycerone phosphate; Choline; Phosphatidylcholine; Ethanolamine; CDP-diacylglycerol; CDP-choline; Phosphatidylglycerol; Ethanolamine phosphate; Phosphatidylethanolamine; Phosphatidate; CDP-glycerol; CDP-ethanolamine; Choline phosphate; sn-Glycerol 1-phosphate; 1,2-Diacyl-sn-glycerol; sn-Glycero-3-phosphocholine; 1-Acyl-sn-glycerol 3-phosphate; 1-Phosphatidyl-D-myo-inositol; N-Methylethanolamine phosphate; sn-Glycero-3-phosphoethanolamine; Phosphatidyl-N-methylethanolamine; Acetylcholine; Phosphatidylserine; Acylglycerone phosphate; 1-Acylglycerophosphoinositol; L-Serine-phosphoethanolamine; Phosphatidylglycerophosphate; 2-Acyl-sn-glycerol 3-phosphate; 1-Acyl-sn-glycero-3-phosphocholine; 2-Acyl-sn-glycero-3-phosphocholine; Phosphatidyl-N-dimethylethanolamine; 1-Acyl-sn-glycero-3-phosphoethanolamine; 3-(O-Geranylgeranyl)-sn-glycerol 1-phosphate; 2,3-Bis-(O-geranylgeranyl)-sn-glycerol 1-phosphate; 2-Acyl-sn-glycero-3-phosphoethanolamine; 2-Acyl-sn-glycero-3-phosphoserine; Aminoacyl-phosphatidylglycerol; Cardiolipin; Triethanolamine; Diethanolamine; Phosphodimethylethanolamine; CDP-2,3-bis-(O-geranylgeranyl)-sn-glycerol; 1-Acyl-sn-glycero-3-phosphoserine; 1-Acyl-sn-glycero-3-phosphoglycerol; Monolysocardiolipin; Diacylglycerylhomoserine; Diacylglyceryl-N,N,N-trimethylhomoserine; 2,3-Bis-(O-geranylgeranyl)-sn-glycero-1-phospho-L-serine; 2,3-Bis-(O-phytanyl)-sn-glycerol 1-phosphate; Heptaprenylglyceryl phosphate; Heptaprenylglycerol; Diacetylheptaprenylglycerol

Modules complete in this genome:
Phosphatidylethanolamine (PE) biosynthesis, PA => PS => PE (M00093)

Related pathways:
Glycolysis / Gluconeogenesis; Glycine, serine and threonine metabolism; Glycerolipid metabolism; Inositol phosphate metabolism; Pyruvate metabolism
